RECON1_biomass (MarindeMasLab/22123-computational-precision-medicine-course): Cell Envelope Biosynthesis
Organism: Homo sapiens
16 reactions and 13 genes.
The model file names no subsystems; reactions are grouped by the subsystem or pathway that their identifiers have in BiGG, VMH, KEGG or MetaCyc, so a group may be only a fragment of its pathway.

1. Fatty-acyl-ACP hydrolase, EC 3.1.2.21
   Dodecanoyl-ACP (n-C12:0ACP) + H2O <=> Acyl carrier protein + Dodecanoate (n-C12:0) + H+  (cytosol)
   Genes: OLAH
   MetaNetX MNXR99087

2. Fatty-acyl-ACP hydrolase, EC 3.1.2.14
   H2O + Myristoyl-ACP (n-C14:0ACP) <=> Acyl carrier protein + H+ + Tetradecanoate (n-C14:0)  (cytosol)
   Genes: OLAH
   MetaNetX MNXR99089

3. Fatty-acyl-ACP hydrolase, EC 3.1.2.14
   H2O + Cis-tetradec-7-enoyl-[acyl-carrier protein] (n-C14:1) <=> Acyl carrier protein + H+ + Tetradecenoate (n-C14:1)  (cytosol)
   Genes: OLAH
   MetaNetX MNXR99093

4. Fatty-acyl-ACP hydrolase, EC 3.1.2.14
   H2O + Palmitoyl-ACP (n-C16:0ACP) <=> Acyl carrier protein + H+ + Hexadecanoate (n-C16:0)  (cytosol)
   Genes: OLAH
   MetaNetX MNXR99097

5. Fatty-acyl-ACP hydrolase, EC 3.1.2.14
   H2O + Cis-hexadec-9-enoyl-[acyl-carrier protein] (n-C16:1) <=> Acyl carrier protein + H+ + Hexadecenoate (n-C16:1)  (cytosol)
   Genes: OLAH
   MetaNetX MNXR99103

6. UTP-glucose-1-phosphate uridylyltransferase (irreversible), EC 2.7.7.9, 2.7.7.64
   D-Glucose 1-phosphate + H+ + UTP <=> Diphosphate + UDPglucose  (cytosol)
   Genes: UGP2 or UGP2 or UGP2
   Rhea 19889, 19892; KEGG R00289; MetaNetX MNXR143121

7. UDPglucose 6-dehydrogenase, EC 1.1.1.22
   H2O + 2 NAD+ + UDPglucose => 3 H+ + 2 NADH + UDP-D-glucuronate  (cytosol)
   Genes: UGDH
   Rhea 23598, 23599; KEGG R00286; MetaNetX MNXR141783

8. Glutamine-fructose-6-phosphate transaminase, EC 2.6.1.16
   D-Fructose 6-phosphate + L-Glutamine => D-Glucosamine 6-phosphate + L-Glutamate  (cytosol)
   Genes: GFPT2 or GFPT1
   MetaNetX MNXR100107

9. Glucose-1-phosphate thymidylyltransferase, EC 2.7.7.24
   DTTP + D-Glucose 1-phosphate + H+ => DTDPglucose + Diphosphate  (cytosol)
   Rhea 15226, 15227; KEGG R02328; MetaNetX MNXR99846

10. DTDPglucose 4,6-dehydratase, EC 4.2.1.46
   DTDPglucose => DTDP-4-dehydro-6-deoxy-D-glucose + H2O  (cytosol)
   Genes: TGDS
   Rhea 17221, 17222; KEGG R06513; MetaNetX MNXR104761

11. DTDP-4-dehydrorhamnose 3,5-epimerase, EC 5.1.3.13
   DTDP-4-dehydro-6-deoxy-D-glucose => DTDP-4-dehydro-6-deoxy-L-mannose  (cytosol)
   Rhea 16970, 16969; KEGG R06514; MetaNetX MNXR104759

12. DTDP-4-dehydrorhamnose reductase, EC 1.1.1.133
   DTDP-4-dehydro-6-deoxy-L-mannose + H+ + NADPH => DTDP-L-rhamnose + NADP+  (cytosol)
   Rhea 21796, 21797; KEGG R02777; MetaNetX MNXR104760

13. Mannose-1-phosphate guanylyltransferase (GDP), EC 2.7.7.22
   GDP + H+ + D-Mannose 1-phosphate => GDP-D-mannose + Phosphate  (cytosol)
   Genes: GMPPA or GMPPB or GMPPB or GMPPA
   Rhea 12906, 12908; KEGG R00883; MetaNetX MNXR101376

14. GDP-D-mannose dehydratase, EC 4.2.1.47
   GDP-D-mannose => GDP-4-dehydro-6-deoxy-D-mannose + H2O  (cytosol)
   Genes: GMDS
   Rhea 23823, 23822; KEGG R00888; MetaNetX MNXR100377

15. Myo-inositol 1-phosphatase, EC 3.1.3.25
   H2O + 1D-myo-Inositol 1-phosphate => Myo-Inositol + Phosphate  (cytosol)
   Genes: IMPA2 or IMPA1
   Rhea 27670, 27671; KEGG R01185; MetaNetX MNXR101570

16. UDP-N-acetylglucosamine diphosphorylase, EC 2.7.7.23
   N-Acetyl-D-glucosamine 1-phosphate + H+ + UTP => Diphosphate + UDP-N-acetyl-D-glucosamine  (cytosol)
   Genes: UAP1L1 or UAP1
   MetaNetX MNXR105033